Flavonoid, isoflavonoid, and polyphenol metabolism in Enterococcus faecium 504
Subsystem of Enterococcus faecium 504 (maitevs/proyecto_redes), a genome-scale metabolic model of Enterococcus faecium 504. It holds 14 reactions and 14 genes.
The model file names no subsystems; reactions are grouped by the subsystem or pathway that their identifiers have in BiGG, VMH, KEGG or MetaCyc, so a group may be only a fragment of its pathway.

1. S-Adenosyl-L-methionine:zymosterol C-methyltransferase (AMZMT)
   S-Adenosyl-L-methionine + Zymosterol <=> S-Adenosyl-L-homocysteine + Fecosterol + H+  (cytosol)
   Genes: E6A31_RS05195 [WP_002298126.1] or HMPREF1347_RS15420

2. S-Adenosyl-L-methionine: Cycloartenol Methyltransferase (CARTNLMT)
   S-Adenosyl-L-methionine + Cycloartenol <=> 24-Methylenecycloartanol + S-Adenosyl-L-homocysteine + H+  (cytosol)
   Genes: E6A31_RS05195 [WP_002298126.1] or HMPREF1347_RS15420

3. S-Adenosyl-L-methionine:5,7,4-trihydroxyflavone 4-O-methyltransferase (SMTHFMT)
   S-Adenosyl-L-methionine + Apigenin <=> Acacetin + S-Adenosyl-L-homocysteine + H+  (cytosol)
   Genes: WP_002302000.1 or HMPREF1347_RS10015

4. Hydroxycinnamoyl-CoA:anthocyanidin 3,5-diglucoside 5-O-glucoside-6-O-hydroxycinnamoyltransferase (HCCOAHCLT)
   Caffeoyl-CoA + Pelargonidin 3,5-di-beta-D-glucoside <=> CoA + H+ + Pelargonidin 3-glucoside 5-caffeoylglucoside  (cytosol)
   Genes: HMPREF1347_RS14630

5. Hydroxycinnamoyl-CoA:anthocyanidin 3,5-diglucoside 5-O-glucoside-6-O-hydroxycinnamoyltransferase (HCCOAHCMLT)
   Caffeoyl-CoA + Delphinidin 3,5-diglucoside <=> CoA + Delphinidin 3-glucoside 5-caffoyl-glucoside  (cytosol)
   Genes: HMPREF1347_RS14630

6. Hydroxycinnamoyl-CoA:anthocyanidin 3,5-diglucoside 5-O-glucoside-6-O-hydroxycinnamoyltransferase (HCCOAHCT)
   4-coumaroyl-CoA(4-) + Pelargonidin 3,5-di-beta-D-glucoside <=> CoA + Pelargonidin 3-O-beta-D-glucoside 5-O-(6-coumaroyl-beta-D-glucoside) + H+  (cytosol)
   Genes: HMPREF1347_RS14630

7. Hydroxycinnamoyl-CoA:anthocyanidin 3,5-diglucoside 5-O-glucoside-6-O-hydroxycinnamoyltransferase (HCLCOAHCT)
   4-coumaroyl-CoA(4-) + Delphinidin 3,5-diglucoside <=> Delphinidin 3-O-beta-D-glucoside 5-O-(6-coumaroyl-beta-D-glucoside) + CoA  (cytosol)
   Genes: HMPREF1347_RS14630

8. Hydroxycinnamoyl-CoA:anthocyanidin 3,5-diglucoside 5-O-glucoside-6-O-hydroxycinnamoyltransferase (HCMLCOAHCLT)
   Caffeoyl-CoA + Cyanin <=> CoA + Cyanidin 3-glucoside 5-caffeoylglucoside  (cytosol)
   Genes: HMPREF1347_RS14630

9. Hydroxycinnamoyl-CoA:anthocyanidin 3,5-diglucoside 5-O-glucoside-6-O-hydroxycinnamoyltransferase (HCMLCOAHCT)
   4-coumaroyl-CoA(4-) + Cyanin <=> Cyanidin 3-O-beta-D-glucoside 5-O-(6-coumaroyl-beta-D-glucoside) + CoA  (cytosol)
   Genes: HMPREF1347_RS14630

10. (R)-mandelate:NAD+ 2-oxidoreductase (MNDLTOR)
   NAD+ + (R)-Mandelate <=> Benzoylformate + H+ + NADH  (cytosol)
   Genes: E6A31_RS02070 [WP_002286873.1] or HMPREF1347_RS15485

11. (R)-(+)-Citronellal:NAD+ Oxidoreductase (RCTRNLOR)
   H2O + NAD+ + (R)-(+)-Citronellal <=> Citronellate + 2 H+ + NADH  (cytosol)
   Genes: HMPREF1347_RS15485 or E6A31_RS02070 [WP_002286873.1]

12. (S)-(-)-Citronellal:NAD+ Oxidoreductase (SCTRNLOR)
   H2O + NAD+ + (S)-3,7-Dimethyloct-6-enal <=> Citronellate + 2 H+ + NADH  (cytosol)
   Genes: E6A31_RS02070 [WP_002286873.1] or HMPREF1347_RS15485

13. Violaxanthin-neoxanthin isomerase (epoxide-opening) (VXNTHNNI)
   Violaxanthin <=> Neoxanthin  (cytosol)
   Genes: HMPREF1347_RS07665 or HMPREF1347_RS10615 or WP_002375875.1 or WP_002339351.1 or WP_002327856.1 or E6A31_RS02800 [WP_002296174.1] or HMPREF1347_RS09190

14. Violaxanthin-neoxanthin isomerase (epoxide-opening) (VXTHNNXI)
   9-cis-Neoxanthin <=> 9-cis-Violaxanthin  (cytosol)
   Genes: E6A31_RS02800 [WP_002296174.1] or HMPREF1347_RS09190 or HMPREF1347_RS07665 or HMPREF1347_RS10615 or WP_002375875.1 or WP_002339351.1 or WP_002327856.1